Aminosugar metabolism in [Ruminococcus] torques ATCC 27756
Subsystem of Ruminococcus torques ATCC 27756 (Venkateshwaran-32/microbiome_butyrate_production_research-), a genome-scale metabolic model of [Ruminococcus] torques ATCC 27756. It holds 15 reactions and 15 genes.

- N-acetyl-D-galactosamine + ATP → N-Acetyl-D-galactosamine 6-phosphate + ADP + proton in the cytoplasm. N-acetylgalactosamine kinase (6-phosphate) (EC 2.7.1.157), encoded by gap_filled.
- N-Acetyl-D-galactosamine 6-phosphate + Water → acetate + D-galactosamine-6-phosphate in the cytoplasm. N-acetylgalactosamine-6-phosphate amidohydrolase (EC 3.5.1.25), encoded by 411460.6.peg.613.
- D-galactosamine-6-phosphate + Water → Ammonium + D-Tagatose 6-phosphate in the cytoplasm. Galactosamine-6-phosphate deaminase, encoded by 411460.6.peg.609.
- N-acetyl-D-glucosamine 6-phosphate(2-) + Water → acetate + D-Glucosamine 6-phosphate in the cytoplasm. N-Acetylglucosamine-6-Phosphate Deacetylase (EC 3.5.1.25), encoded by 411460.6.peg.613.
- D-Glucosamine 6-phosphate + Water → D-Fructose 6-phosphate + Ammonium in the cytoplasm. Glucosamine-6-Phosphate Deaminase (EC 3.5.99.6), encoded by 411460.6.peg.1971.
- D-Fructose 6-phosphate + L-glutamine → D-Glucosamine 6-phosphate + L-glutamate(1-) in the cytoplasm. Glutamine-Fructose-6-Phosphate Transaminase (EC 2.6.1.16), encoded by 411460.6.peg.2258.
- N,N-diacetylchitobiose + Water ⇌ 2 N-acetyl-D-glucosamine in the cytoplasm. Hexosaminidase (EC 3.2.1.52), encoded by 411460.6.peg.1627 or 411460.6.peg.2034 or 411460.6.peg.22.
- N-acetyl-D-glucosamine ⇌ N-acetyl-D-mannosamine in the cytoplasm. N-Acetylglucosamine 2-Epimerase (EC 5.1.3.8), encoded by 411460.6.peg.1566.
- Water + UDP-N-acetyl-alpha-D-glucosamine(2-) ⇌ N-acetyl-D-mannosamine + proton + UDP in the cytoplasm. UDP-N-acetyl-D-glucosamine 2-epimerase (Hydrolysis) (EC 3.2.1.183, 5.1.3.14, 5.1.3.7), encoded by 411460.6.peg.1469.
- N-Acetyl-D-glucosamine 1-phosphate + proton + UTP → Diphosphate + UDP-N-acetyl-alpha-D-glucosamine(2-) in the cytoplasm. UDP-N-Acetylglucosamine Diphosphorylase (EC 2.7.7.23), encoded by 411460.6.peg.734.
- UDP-N-acetyl-alpha-D-glucosamine(2-) ⇌ UDP-N-acetyl-D-mannosamine in the cytoplasm. UDP-N-acetylglucosamine 2-epimerase (EC 5.1.3.14), encoded by 411460.6.peg.1469.
- UDP-N-acetyl-D-mannosamine + Undecaprenyl diphospho N-acetyl-glucosamine ⇌ N-Acetyl-beta-D-mannosaminyl-1,4-N-acetyl-D- glucosaminyldiphosphoundecaprenol + proton + UDP in the cytoplasm. beta-1,4-N-acetylmannosaminyltransferase (EC 2.4.1.187), encoded by 411460.6.peg.1463.
- UDP-N-acetyl-alpha-D-glucosamine(2-) ⇌ UDP-N-acetyl-D-galactosamine(2-) in the cytoplasm. UDP-N-Acetylglucosamine 4-Epimerase (EC 5.1.3.7), encoded by 411460.6.peg.761.
- Phosphoenolpyruvate + UDP-N-acetyl-alpha-D-glucosamine(2-) ⇌ hydrogenphosphate + UDP-N-acetyl-3-O-(1-carboxyvinyl)-D-glucosamine in the cytoplasm. UDP-N-acetylglucosamine 1-carboxyvinyltransferase (EC 2.5.1.7), encoded by 411460.6.peg.2201.
- UDP-D-galactose(2-) → UDP-D-galacto-1,4-furanose in the cytoplasm. UDPgalactopyranose mutase (EC 5.4.99.9), encoded by 411460.6.peg.1661.

Genes: gap_filled, 411460.6.peg.1566, 411460.6.peg.613, 411460.6.peg.1627, 411460.6.peg.2034, 411460.6.peg.22, 411460.6.peg.1971, 411460.6.peg.609, 411460.6.peg.2258, 411460.6.peg.1463, 411460.6.peg.1469, 411460.6.peg.761, 411460.6.peg.2201, 411460.6.peg.734, 411460.6.peg.1661